Glycolysis / Gluconeogenesis in Haemophilus influenzae (strain 86-028NP)
Subsystem of Path2Models BMID000000140815, a genome-scale metabolic model of Haemophilus influenzae (strain 86-028NP). It holds 31 reactions and 45 genes.
The model assigns no subsystems; reactions are grouped by the KEGG pathway of their KEGG reaction, so a group may be only a fragment of its pathway. Arrows are two-way because the pipeline did not curate directions.

1. D-fructose-1,6-bisphosphate D-glyceraldehyde-3-phosphate-lyase (glycerone-phosphate-forming) (MNXR2184_i), EC 4.1.2.13
   D-fructofuranose 1,6-bisphosphate(4-) <-> D-glyceraldehyde 3-phosphate + glycerone phosphate  (intracellular)
   Genes: NTHI0650 or MetaCyc_GJ89_612_MONOMER

2. D-glyceraldehyde-3-phosphate:NAD+ oxidoreductase (phosphorylating) (MNXR2549_i), EC 1.2.1.12, 1.2.1.13, 1.2.1.59
   H(+) + NADH(2-) + 3-phosphonato-D-glyceroyl phosphate(4-) <-> D-glyceraldehyde 3-phosphate + NAD(+) + phosphate  (intracellular)
   Genes: NTHI0001 or MetaCyc_GJ89_1_MONOMER

3. D-glyceraldehyde-3-phosphate aldose-ketose-isomerase (MNXR5115_i), EC 5.3.1.1
   glycerone phosphate <-> D-glyceraldehyde 3-phosphate  (intracellular)
   Genes: NTHI0800 or MetaCyc_GJ89_762_MONOMER

4. D-glyceraldehyde-3-phosphate:NADP+ oxidoreductase (phosphorylating) (MNXR2550_i), EC 1.2.1.13, 1.2.1.59
   H(+) + 3-phosphonato-D-glyceroyl phosphate(4-) + NADPH <-> NADP(+) + D-glyceraldehyde 3-phosphate + phosphate  (intracellular)
   Genes: NTHI0001

5. D-glyceraldehyde-3-phosphate:ferredoxin oxidoreductase (MNXR8399_i), EC 1.2.7.5, 1.2.7.6
   2 H(+) + 3-phospho-D-glycerate + 2 reduced ferredoxin <-> 2 oxidized ferredoxin + H2O + D-glyceraldehyde 3-phosphate  (intracellular)

6. pyruvate:ferredoxin 2-oxidoreductase (CoA-acetylating) (MNXR56605_i), EC 1.2.7.-, 1.2.7.1
   H(+) + CO(2) + reduced ferredoxin + acetyl-CoA(4-) <-> CoA + oxidized ferredoxin + pyruvate  (intracellular)
   Genes: NTHI0269 or NTHI1933 or NTHI1934 or NTHI1935

7. pyruvate:thiamin diphosphate acetaldehydetransferase (decarboxylating) (MNXR59103_i), EC 1.2.4.1, 2.2.1.6, 4.1.1.1
   H(+) + H(+) + pyruvate + Thiamine diphosphate <-> CO(2) + 2-Hydroxyethyl-ThPP  (intracellular)
   Genes: NTHI1933 or NTHI0894 or NTHI1468 or NTHI1469 or NTHI1934 or NTHI1935 or MetaCyc_GJ89_1782_MONOMER

8. R03270 (MNXR59470_i), EC 1.2.4.1
   H(+) + [Dihydrolipoyllysine-residue acetyltransferase] S-acetyldihydrolipoyllysine + Thiamine diphosphate <-> 2-Hydroxyethyl-ThPP + Enzyme N6-(lipoyl)lysine  (intracellular)
   Genes: NTHI1933 or NTHI1934 or NTHI1935

9. enzyme N6-(dihydrolipoyl)lysine:NAD+ oxidoreductase (MNXR60456_i), EC 1.8.1.4
   H(+) + NADH(2-) + Enzyme N6-(lipoyl)lysine <-> dihydrolipoylprotein + NAD(+)  (intracellular)
   Genes: NTHI1935 or NTHI1963 or NTHI1964 or NTHI1933 or NTHI1934

10. acetyl-CoA:enzyme N6-(dihydrolipoyl)lysine S-acetyltransferase (MNXR15075_i), EC 2.3.1.12
   dihydrolipoylprotein + acetyl-CoA(4-) <-> CoA + [Dihydrolipoyllysine-residue acetyltransferase] S-acetyldihydrolipoyllysine  (intracellular)
   Genes: NTHI1934 or NTHI1933 or NTHI1935

11. (S)-Lactate:NAD+ oxidoreductase (MNXR3215_i), EC 1.1.1.27
   H(+) + NADH(2-) + pyruvate <-> (S)-lactate + NAD(+)  (intracellular)
   Genes: NTHI2049 or MetaCyc_GJ89_1288_MONOMER

12. ethanol:NAD+ oxidoreductase (MNXR648_i), EC 1.1.1.1, 1.1.1.6, 1.1.1.71, 1.1.1.78
   H(+) + NADH(2-) + acetaldehyde <-> ethanol + NAD(+)  (intracellular)
   Genes: MetaCyc_GJ89_55_MONOMER

13. ATP:oxaloacetate carboxy-lyase (transphosphorylating;phosphoenolpyruvate-forming) (MNXR4383_i), EC 4.1.1.49
   CO(2) + ADP + phosphoenolpyruvate <-> ATP + oxaloacetate  (intracellular)
   Genes: NTHI0973 or NTHI1403 or MetaCyc_GJ89_931_MONOMER

14. GTP:oxaloacetate carboxy-lyase (adding GTP;phosphoenolpyruvate-forming) (MNXR55831_i), EC 4.1.1.32
   H(+) + oxaloacetate + GTP <-> CO(2) + GDP(2-) + phosphoenolpyruvate  (intracellular)
   Genes: NTHI0973 or NTHI1403

15. ITP:oxaloacetate carboxy-lyase (adding ITP; phosphoenolpyruvate-forming) (MNXR57656_i), EC 4.1.1.32, 4.1.1.49
   H(+) + CO(2) + phosphoenolpyruvate + IDP <-> ITP(3-) + oxaloacetate  (intracellular)
   Genes: NTHI0973 or NTHI1403

16. ATP:pyruvate 2-O-phosphotransferase (MNXR4545_i), EC 2.7.1.40
   pyruvate + ATP <-> H(+) + ADP + phosphoenolpyruvate  (intracellular)
   Genes: NTHI1479 or NTHI1039 or MetaCyc_GJ89_1379_MONOMER

17. 2-phospho-D-glycerate hydro-lyase (phosphoenolpyruvate-forming) (MNXR1898_i), EC 4.2.1.11
   H2O + phosphoenolpyruvate <-> 2-phospho-D-glycerate  (intracellular)
   Genes: NTHI1103 or MetaCyc_GJ89_1048_MONOMER

18. 2-Phospho-D-glycerate 2,3-phosphomutase (MNXR4195_i), EC 5.4.2.1, 5.4.2.4
   3-phospho-D-glycerate <-> 2-phospho-D-glycerate  (intracellular)
   Genes: NTHI0916 or MetaCyc_GJ89_877_MONOMER

19. ATP:D-fructose-6-phosphate 1-phosphotransferase (MNXR39694_i), EC 2.7.1.11
   H(+) + D-fructofuranose 1,6-bisphosphate(4-) + ADP <-> ATP + beta-D-fructofuranose 6-phosphate(2-)  (intracellular)
   Genes: NTHI1154 or NTHI0789 or NTHI1394 or MetaCyc_GJ89_1096_MONOMER

20. D-Fructose-1,6-bisphosphate 1-phosphohydrolase (MNXR39683_i), EC 3.1.3.11
   H2O + D-fructofuranose 1,6-bisphosphate(4-) <-> beta-D-fructofuranose 6-phosphate(2-) + phosphate  (intracellular)
   Genes: NTHI0789 or NTHI1394 or NTHI1154 or MetaCyc_GJ89_751_MONOMER or MetaCyc_GJ89_1298_MONOMER

21. alpha-D-Glucose 6-phosphate ketol-isomerase (MNXR35757_i), EC 5.3.1.9
   beta-D-fructofuranose 6-phosphate(2-) <-> alpha-D-glucose 6-phosphate(2-)  (intracellular)
   Genes: NTHI1475 or MetaCyc_GJ89_1376_MONOMER

22. Protein-N(pai)-phosphohistidine:sugar N(pai)-phosphotransferase (MNXR15133_i), EC 2.7.1.69
   2 H(+) + alpha-D-glucose 6-phosphate(2-) + Protein histidine <-> D-glucopyranose + Protein N(pi)-phospho-L-histidine  (intracellular)
   Genes: NTHI2020

23. Protein-N(pai)-phosphohistidine:sugar N(pai)-phosphotransferase (MNXR15929_i), EC 2.7.1.69
   2 H(+) + arbutin 6-phosphate + Protein histidine <-> hydroquinone O-beta-D-glucopyranoside + Protein N(pi)-phospho-L-histidine  (intracellular)
   Genes: NTHI2020

24. Protein-N(pai)-phosphohistidine:sugar N(pai)-phosphotransferase (MNXR59641_i), EC 2.7.1.69
   2 H(+) + salicin-6-phosphate + Protein histidine <-> salicin + Protein N(pi)-phospho-L-histidine  (intracellular)
   Genes: NTHI2020

25. alpha-D-Glucose 6-phosphate ketol-isomerase (MNXR6501_i), EC 5.1.3.15, 5.3.1.9
   alpha-D-glucose 6-phosphate(2-) <-> beta-D-glucose 6-phosphate(2-)  (intracellular)
   Genes: NTHI1475 or NTHI1640

26. D-glucose-6-phosphate aldose-ketose-isomerase (MNXR31472_i), EC 5.3.1.9
   beta-D-fructofuranose 6-phosphate(2-) <-> beta-D-glucose 6-phosphate(2-)  (intracellular)
   Genes: NTHI1475 or MetaCyc_GJ89_1376_MONOMER or MetaCyc_GJ89_582_MONOMER

27. ATP:beta-D-glucose 6-phosphotransferase (MNXR5673_i), EC 2.7.1.1, 2.7.1.2
   H(+) + beta-D-glucose 6-phosphate(2-) + ADP <-> beta-D-glucose + ATP  (intracellular)
   Genes: MetaCyc_GJ89_258_MONOMER

28. D-glucose 1-epimerase (MNXR6549_i), EC 5.1.3.3
   beta-D-glucose <-> alpha-D-glucose  (intracellular)
   Genes: NTHI0982

29. alpha-D-Glucose 1-phosphate 1,6-phosphomutase (MNXR34277_i), EC 5.4.2.10, 5.4.2.2, 5.4.2.5, 5.4.2.6, 5.4.2.8
   alpha-D-glucose 6-phosphate(2-) <-> alpha-D-glucose 1-phosphate(2-)  (intracellular)
   Genes: MetaCyc_GJ89_863_MONOMER

30. ADP:D-fructose-6-phosphate 1-phosphotransferase (MNXR39702_i), EC 2.7.1.146
   H(+) + AMP + D-fructofuranose 1,6-bisphosphate(4-) <-> ADP + beta-D-fructofuranose 6-phosphate(2-)  (intracellular)
   Genes: NTHI0789 or NTHI1154 or NTHI1394

31. ATP:3-phospho-D-glycerate 1-phosphotransferase (MNXR4189_i), EC 2.7.2.3
   3-phosphonato-D-glyceroyl phosphate(4-) + ADP <-> 3-phospho-D-glycerate + ATP  (intracellular)
   Genes: NTHI0651 or MetaCyc_GJ89_613_MONOMER

Genes: NTHI0650, MetaCyc_GJ89_612_MONOMER, NTHI1933, NTHI0894, NTHI1468, NTHI1469, NTHI1934, NTHI1935, MetaCyc_GJ89_1782_MONOMER, NTHI1479, NTHI1039, MetaCyc_GJ89_1379_MONOMER, NTHI1103, MetaCyc_GJ89_1048_MONOMER, NTHI0916, MetaCyc_GJ89_877_MONOMER, NTHI0001, MetaCyc_GJ89_1_MONOMER, NTHI0800, MetaCyc_GJ89_762_MONOMER, NTHI1154, NTHI0789, NTHI1394, MetaCyc_GJ89_1096_MONOMER, MetaCyc_GJ89_751_MONOMER, MetaCyc_GJ89_1298_MONOMER, NTHI2020, NTHI1475, MetaCyc_GJ89_1376_MONOMER, MetaCyc_GJ89_582_MONOMER, NTHI1640, NTHI0982, NTHI1963, NTHI1964, NTHI0651, MetaCyc_GJ89_613_MONOMER, NTHI0973, NTHI1403, MetaCyc_GJ89_931_MONOMER, NTHI2049, MetaCyc_GJ89_1288_MONOMER, NTHI0269, MetaCyc_GJ89_863_MONOMER, MetaCyc_GJ89_258_MONOMER, MetaCyc_GJ89_55_MONOMER